Nucleotide Salvage Pathway in an organism or community that the file does not name
Subsystem of SRR9275062.asm1 (Gibbons-Lab/2021_microbiome_course_data), a genome-scale metabolic model of an organism or community that the file does not name. It holds 116 reactions and 67 genes.
The model file names no subsystems; reactions are grouped by the subsystem or pathway that their identifiers have in BiGG, VMH, KEGG or MetaCyc, so a group may be only a fragment of its pathway.

reaction | equation | compartment | EC | gene rule | PMID
3'-nucleotidase (CMP) (periplasm) | 3 CMP + H2O → Cytidine + Phosphate | periplasm | 3.1.3.6 | k141_126_68 | -
3'-nucleotidase (AMP) (periplasm) | 3 AMP + H2O → Adenosine + Phosphate | periplasm | 3.1.3.6 | k141_126_68 | -
Adenylate kinase | AMP + ATP ⇌ 2 ADP | cytosol | 2.7.4.3 | k141_13_5 or k141_63_66 | -
Adentylate kinase (GTP) | AMP + GTP ⇌ ADP + GDP | cytosol | 2.7.4.10, 2.7.4.4 | k141_63_66 | -
Adenylate cyclase | ATP → CAMP + Diphosphate | cytosol | 4.6.1.1 | - | -
3',5'-cyclic-nucleotide phosphodiesterase | CAMP + H2O → AMP + H+ | cytosol | 3.1.4.17, 3.1.4.53 | k141_98_5 | -
ADPribose diphosphatase | ADPribose + H2O → AMP + 2 H+ + Alpha-D-Ribose 5-phosphate | cytosol | 3.6.1.13 | k141_21_26 or k141_46_21 | -
AMP nucleosidase | AMP + H2O → Adenine + Alpha-D-Ribose 5-phosphate | cytosol | 3.2.2.4 | k141_21_82 | -
Adenine deaminase | Adenine + H2O + H+ → Hypoxanthine + Ammonium | cytosol | 3.5.4.2 | k141_56_93 | -
Hypoxanthine phosphoribosyltransferase (Hypoxanthine) | Hypoxanthine + 5-Phospho-alpha-D-ribose 1-diphosphate → IMP + Diphosphate | cytosol | 2.4.2.8 | k141_63_65 | -
5'-nucleotidase (IMP) | H2O + IMP → Inosine + Phosphate | cytosol | 3.1.3.5, 3.1.3.99 | k141_126_68 | -
Purine-nucleoside phosphorylase (Inosine) | Inosine + Phosphate ⇌ Hypoxanthine + Alpha-D-Ribose 1-phosphate | cytosol | 2.4.2.1, 2.4.2.15 | k141_168_30 or k141_65_13 | -
Purine-nucleoside phosphorylase (Deoxyinosine) | Deoxyinosine + Phosphate ⇌ 2-Deoxy-D-ribose 1-phosphate + Hypoxanthine | cytosol | 2.4.2.1, 2.4.2.4 | k141_168_30 or k141_65_13 | -
Deoxyuridine phosphorylase | Deoxyuridine + Phosphate ⇌ 2-Deoxy-D-ribose 1-phosphate + Uracil | cytosol | 2.4.2.1, 2.4.2.2, 2.4.2.3, 2.4.2.4 | k141_168_30 or k141_65_13 | -
Purine-nucleoside phosphorylase (Deoxyadenosine) | Deoxyadenosine + Phosphate ⇌ 2-Deoxy-D-ribose 1-phosphate + Adenine | cytosol | 2.4.2.1 | k141_168_30 or k141_65_13 | -
Purine-nucleoside phosphorylase (Deoxyguanosine) | Deoxyguanosine + Phosphate ⇌ 2-Deoxy-D-ribose 1-phosphate + Guanine | cytosol | 2.4.2.1, 2.4.2.4 | k141_168_30 or k141_65_13 | -
Thymidine phosphorylase | Phosphate + Thymidine ⇌ 2-Deoxy-D-ribose 1-phosphate + Thymine | cytosol | 2.4.2.2, 2.4.2.4 | k141_65_13 | -
Guanine deaminase | Guanine + H2O + H+ → Ammonium + Xanthine | cytosol | 3.5.4.3 | k141_126_79 | -
Purine-nucleoside phosphorylase (Xanthosine) | Phosphate + Xanthosine ⇌ Alpha-D-Ribose 1-phosphate + Xanthine | cytosol | 2.4.2.-, 2.4.2.1 | k141_168_30 or k141_65_13 | -
Purine-nucleoside phosphorylase (Adenosine) | Adenosine + Phosphate ⇌ Adenine + Alpha-D-Ribose 1-phosphate | cytosol | 2.4.2.1 | k141_168_30 or k141_65_13 | -
Adenine phosphoribosyltransferase | Adenine + 5-Phospho-alpha-D-ribose 1-diphosphate → AMP + Diphosphate | cytosol | 2.4.2.7, 2.4.2.8 | k141_104_8 or k141_49_35 or k141_63_65 | -
Purine-nucleoside phosphorylase (Guanosine) | Guanosine + Phosphate ⇌ Guanine + Alpha-D-Ribose 1-phosphate | cytosol | 2.4.2.1, 2.4.2.15 | k141_168_30 or k141_65_13 | -
Guanine phosphoribosyltransferase | Guanine + 5-Phospho-alpha-D-ribose 1-diphosphate → GMP + Diphosphate | cytosol | 2.4.2.22, 2.4.2.7, 2.4.2.8 | k141_104_8 or k141_49_35 or k141_63_65 | -
Guanylate kinase (GMP:ATP) | ATP + GMP ⇌ ADP + GDP | cytosol | 2.7.4.8 | k141_63_28 | -
5'-nucleotidase (GMP) | GMP + H2O → Guanosine + Phosphate | cytosol | 3.1.3.5 | k141_126_68 or k141_75_3 | -
Xanthine phosphoribosyltransferase | 5-Phospho-alpha-D-ribose 1-diphosphate + Xanthine → Diphosphate + Xanthosine 5'-phosphate | cytosol | 2.4.2.22, 2.4.2.8 | k141_163_70 or k141_63_65 | -
5'-nucleotidase (XMP) | H2O + Xanthosine 5'-phosphate → Phosphate + Xanthosine | cytosol | 3.1.3.5 | k141_126_68 or k141_75_3 | -
Dihydrouracil dehydrogenase (NAD) | 5,6-dihydrouracil + Nicotinamide adenine dinucleotide ⇌ H+ + Nicotinamide adenine dinucleotide - reduced + Uracil | cytosol | 1.3.1.1 | k141_168_41 | -
Uracil phosphoribosyltransferase | 5-Phospho-alpha-D-ribose 1-diphosphate + Uracil → Diphosphate + UMP | cytosol | 2.4.2.9 | k141_104_99 | -
5'-nucleotidase (UMP) | H2O + UMP → Phosphate + Uridine | cytosol | 3.1.3.5 | k141_126_68 or k141_75_3 | -
Uridine kinase  ATPUridine | ATP + Uridine → ADP + H+ + UMP | cytosol | 2.7.1.213, 2.7.1.48 | k141_67_8 or k141_86_18 | -
UMP kinase | ATP + UMP ⇌ ADP + UDP | cytosol | 2.7.4.14, 2.7.4.22, 2.7.4.4 | k141_126_26 or k141_126_87 or k141_46_17 or (k141_126_26 and k141_126_87) | -
Uridine kinase (GTP:Uridine) | GTP + Uridine → GDP + H+ + UMP | cytosol | 2.7.1.48 | k141_67_8 or k141_86_18 | -
Ap4A synthetase | 2 ATP + H+ → P1,P4-Bis(5'-adenosyl) tetraphosphate + Diphosphate | cytosol | 2.7.7 | k141_15_15 or k141_63_52 | -
Ap4A hydrolase | P1,P4-Bis(5'-adenosyl) tetraphosphate + H2O → 2 ADP + 2 H+ | cytosol | 3.6.1.41 | - | -
ATP amine hydrolysis (spontaneous) | ATP + H2O + H+ → ITP + Ammonium | cytosol | 3.5.4.17, 3.5.4.18 | none (spontaneous) | -
Adentylate kinase (ITP) | AMP + ITP ⇌ ADP + IDP | cytosol | - | k141_63_66 | -
Nucleoside-triphosphatase (ITP) | H2O + ITP → H+ + IDP + Phosphate | cytosol | 3.6.1.5 | k141_126_18 | -
Nucleoside triphosphate pyrophosphorylase (itp) | H2O + ITP → H+ + IMP + Diphosphate | cytosol | 3.6.1.-, 3.6.1.8, 3.6.1.9 | k141_104_265 or k141_163_114 | -
Cytosine deaminase | Cytosine + H2O + H+ → Ammonium + Uracil | cytosol | 3.5.4.1 | k141_126_33 | -
Cytidylate kinase (CMP) | ATP + CMP ⇌ ADP + CDP | cytosol | 2.7.4.14, 2.7.4.25 | k141_126_87 or k141_46_17 | -
Nucleoside-diphosphate kinase (ATP:CDP) | ATP + CDP ⇌ ADP + CTP | cytosol | 2.7.4.6 | k141_106_13 or k141_63_66 | -
Nucleoside-triphosphatase (CTP) | CTP + H2O → CDP + H+ + Phosphate | cytosol | 3.6.1.15, 3.6.1.5 | k141_126_18 | -
Pyruvate kinase(4) | CDP + H+ + Phosphoenolpyruvate → CTP + Pyruvate | cytosol | 2.7.1.40 | k141_104_23 | -
Nucleoside triphosphate pyrophosphorylase (ctp) | CTP + H2O → CMP + H+ + Diphosphate | cytosol | 3.6.1.65, 3.6.1.8, 3.6.1.9 | k141_163_114 | -
Ribonucleoside triphosphate reductase  CTP | CTP + Reduced thioredoxin → DCTP + H2O + Oxidized thioredoxin | cytosol | 1.17.4.2 | k141_126_38 or k141_63_38 | -
DCTP deaminase | DCTP + H2O + H+ → DUTP + Ammonium | cytosol | 3.5.4.13 | k141_75_106 | -
DUTP diphosphatase | DUTP + H2O → DUMP + H+ + Diphosphate | cytosol | 3.6.1.-, 3.6.1.23, 3.6.1.9 | k141_163_114 or k141_67_50 | -
5'-nucleotidase (dUMP) | DUMP + H2O → Deoxyuridine + Phosphate | cytosol | 3.1.3.5, 3.1.3.89 | k141_126_68 or k141_75_3 | -
Deoxyuridine kinase (ATP:Deoxyuridine) | ATP + Deoxyuridine → ADP + DUMP + H+ | cytosol | 2.7.1.145, 2.7.1.21 | k141_22_160 | -
Thymidylate synthase | DUMP + 5,10-Methylenetetrahydrofolate → 7,8-Dihydrofolate + DTMP | cytosol | 2.1.1.45 | k141_126_100 | -
DTMP kinase | ATP + DTMP ⇌ ADP + DTDP | cytosol | 2.7.4.12, 2.7.4.13, 2.7.4.9 | - | -
Nucleoside-diphosphate kinase (ATP:dTDP) | ATP + DTDP ⇌ ADP + DTTP | cytosol | 2.7.4.6 | k141_106_13 or k141_63_66 | -
Nucleoside triphosphate pyrophosphorylase (dttp) | DTTP + H2O → DTMP + H+ + Diphosphate | cytosol | 3.6.1.19, 3.6.1.9 | k141_163_114 or k141_6_18 | -
5'-nucleotidase (dTMP) | DTMP + H2O → Phosphate + Thymidine | cytosol | 3.1.3.35, 3.1.3.5, 3.1.3.89 | k141_126_68 or k141_75_3 | -
Thymidine kinase (ATP:thymidine) | ATP + Thymidine → ADP + DTMP + H+ | cytosol | 2.7.1.145, 2.7.1.21 | k141_22_160 | -
Uridylate kinase (dUMP) | ATP + DUMP ⇌ ADP + DUDP | cytosol | 2.7.4.13, 2.7.4.4, 2.7.4.9 | k141_126_26 or k141_126_87 or k141_75_78 | -
Nucleoside-diphosphate kinase (ATP:dUDP) | ATP + DUDP ⇌ ADP + DUTP | cytosol | 2.7.4.6 | k141_106_13 or k141_63_66 | -
Nucleoside-diphosphate kinase (ATP:dCDP) | ATP + DCDP ⇌ ADP + DCTP | cytosol | 2.7.4.6 | k141_106_13 or k141_63_66 | -
Nucleoside triphosphate pyrophosphorylase (dctp) | DCTP + H2O → DCMP + H+ + Diphosphate | cytosol | 3.6.1.12, 3.6.1.65, 3.6.1.9 | k141_163_114 | -
Cytidylate kinase (dCMP) | ATP + DCMP ⇌ ADP + DCDP | cytosol | 2.7.4.13, 2.7.4.14, 2.7.4.25 | k141_126_87 | -
5'-nucleotidase (dCMP) | DCMP + H2O → Deoxycytidine + Phosphate | cytosol | 3.1.3.5, 3.1.3.89 | k141_126_68 or k141_75_3 | -
Deoxycytidine deaminase | Deoxycytidine + H2O + H+ → Deoxyuridine + Ammonium | cytosol | 3.5.4.5 | k141_75_106 | -
Ribonucleoside-triphosphate reductase (CTP) (flavodoxin) | CTP + Flavodoxin (reduced) - obsolete → DCTP + Flavodoxin (oxidized) - obsolete + H2O | cytosol | - | k141_63_38 or (k141_129_12 and k141_63_38) | -
Ribonucleoside-diphosphate reductase (CDP) | CDP + Reduced thioredoxin → DCDP + H2O + Oxidized thioredoxin | cytosol | 1.17.4.1 | k141_126_38 or k141_153_65 or k141_60_88 or k141_86_29 or k141_9_26 or (k141_126_38 and k141_9_26) or (k141_60_88 and k141_9_26) or (k141_86_29 and k141_9_26) or (k141_9_25 and k141_9_26) | -
Ribonucleoside-diphosphate reductase (CDP) (glutaredoxin) | CDP + Glutaredoxin (reduced) → DCDP + Glutaredoxin (oxidized) + H2O | cytosol | - | k141_9_26 | -
Diguanylate cyclase | 2 GTP → Cyclic diguanosine monophosphate + 2 Diphosphate | cytosol | - | k141_104_95 or k141_56_59 or k141_60_84 or k141_63_50 | -
GTP diphosphohydrolase | GTP + 2 H2O → GMP + 2 H+ + 2 Phosphate | cytosol | 3.6.1.5 | k141_126_63 | -
GTP amine hydrolysis (spontaneous) | GTP + H2O + H+ → Ammonium + XTP | cytosol | - | none (spontaneous) | -
Nucleoside triphosphate pyrophosphorylase (xtp) | H2O + XTP → H+ + Diphosphate + Xanthosine 5'-phosphate | cytosol | 3.6.1.-, 3.6.1.66 | k141_104_265 or k141_163_114 | -
Guanylate cyclase | GTP → 3',5'-Cyclic GMP + Diphosphate | cytosol | 4.6.1.1, 4.6.1.2 | k141_101_21 or k141_153_89 | -
3',5'-cyclic-nucleotide phosphodiesterase | 3',5'-Cyclic GMP + H2O → GMP + H+ | cytosol | 3.1.4.17, 3.1.4.35 | k141_98_5 | -
Linear diguanylate phosphodiesterase | 5-Phosphoguanylyl(3->5)guanosine + H2O → 2 GMP + H+ | cytosol | - | - | -
Nucleoside-diphosphate kinase (ATP:GDP) | ATP + GDP ⇌ ADP + GTP | cytosol | 2.7.4.6 | k141_106_13 or k141_63_66 | -
Nucleoside-diphosphate kinase (ATP:UDP) | ATP + UDP ⇌ ADP + UTP | cytosol | 2.7.4.6 | k141_106_13 or k141_63_66 | -
Nucleoside triphosphate pyrophosphorylase (utp) | H2O + UTP → H+ + Diphosphate + UMP | cytosol | 3.6.1.8, 3.6.1.9 | k141_163_114 or k141_6_18 | -
Ribonucleoside triphosphate reductase  UTP | Reduced thioredoxin + UTP → DUTP + H2O + Oxidized thioredoxin | cytosol | 1.17.4.2 | k141_126_38 or k141_63_38 | -
Ribonucleoside-triphosphate reductase (UTP) (flavodoxin) | Flavodoxin (reduced) - obsolete + UTP → DUTP + Flavodoxin (oxidized) - obsolete + H2O | cytosol | - | k141_63_38 or (k141_129_12 and k141_63_38) | -
Nicotinate-nucleotide adenylyltransferase | ATP + H+ + Nicotinate D-ribonucleotide ⇌ Deamino-NAD+ + Diphosphate | cytosol | 2.7.7.1, 2.7.7.18 | k141_63_26 | -
5'-nucleotidase (CMP) | CMP + H2O → Cytidine + Phosphate | cytosol | 3.1.3.5, 3.1.3.91 | k141_126_68 or k141_75_3 | -
Cytidine deaminase | Cytidine + H2O + H+ → Ammonium + Uridine | cytosol | 3.5.4.5 | k141_96_136 | -
ATP:cytidine 5'-phosphotransferase | ATP + Cytidine → ADP + CMP + H+ | cytosol | 2.7.1.213, 2.7.1.48 | k141_67_8 or k141_86_18 | -
Cytidine kinase (GTP) | Cytidine + GTP → CMP + GDP + H+ | cytosol | 2.7.1.213, 2.7.1.48 | k141_67_8 or k141_86_18 | -
5'-nucleotidase (AMP) | AMP + H2O → Adenosine + Phosphate | cytosol | 3.1.3.5 | k141_126_68 or k141_75_3 | -
Adenosine deaminase | Adenosine + H2O + H+ → Inosine + Ammonium | cytosol | 3.5.4.4 | k141_126_33 or k141_15_103 or k141_33_67 | -
Adenosine kinase | Adenosine + ATP → ADP + AMP + H+ | cytosol | 2.7.1.20, 2.7.1.74 | k141_159_55 or k141_63_66 | -
Nucleoside-triphosphatase (GTP) | GTP + H2O → GDP + H+ + Phosphate | cytosol | 3.6.1.15, 3.6.1.5, 3.6.5.1, 3.6.5.2, 3.6.5.3, 3.6.5.4, 3.6.5.5, 3.6.5.6 | k141_126_18 or k141_126_8 or k141_126_84 or k141_159_31 or k141_22_19 or k141_60_45 or (k141_104_265 and k141_153_81 and k141_159_31 and k141_159_43) | -
Nucleoside triphosphate pyrophosphorylase (gtp) | GTP + H2O → GMP + H+ + Diphosphate | cytosol | 3.6.1.-, 3.6.1.8, 3.6.1.9 | k141_163_114 or k141_60_69 or (k141_9_25 and k141_9_26) | -
Nucleoside triphosphate pyrophosphorylase (atp) | ATP + H2O → AMP + H+ + Diphosphate | cytosol | 3.6.1.8, 3.6.1.9 | k141_163_114 | -
Nucleoside triphosphate tripolyhydrolase | GTP + H2O → Guanosine + Inorganic triphosphate | cytosol | - | k141_67_51 | -
Pyruvate kinase(2) | H+ + Phosphoenolpyruvate + UDP → Pyruvate + UTP | cytosol | 2.7.1.40 | k141_104_23 | -
Pyruvate kinase(3) | GDP + H+ + Phosphoenolpyruvate → GTP + Pyruvate | cytosol | 2.7.1.40 | k141_104_23 | -
Ribonucleoside-diphosphate reductase (ADP) | ADP + Reduced thioredoxin → DADP + H2O + Oxidized thioredoxin | cytosol | 1.17.4.1 | k141_126_38 or k141_153_65 or k141_60_88 or k141_86_29 or k141_9_26 or (k141_126_38 and k141_9_26) or (k141_60_88 and k141_9_26) or (k141_86_29 and k141_9_26) or (k141_9_25 and k141_9_26) | -
Deoxyadenylate kinase | ATP + DAMP ⇌ ADP + DADP | cytosol | 2.7.4.11, 2.7.4.13, 2.7.4.3 | k141_13_5 or k141_63_66 | -
Nucleoside-diphosphate kinase (ATP:dADP) | ATP + DADP ⇌ ADP + DATP | cytosol | 2.7.4.6 | k141_106_13 or k141_63_66 | -
DATP amine hydrolysis (spontaneous) | DATP + H2O + H+ → DITP(4-) + Ammonium | cytosol | - | none (spontaneous) | -
Nucleoside-triphosphatase (dITP) | DITP(4-) + H2O → DIDP; 2'-deoxyinosine-5'-diphosphate(3-) + H+ + Phosphate | cytosol | - | k141_104_265 | -
Nucleoside triphosphate pyrophosphorylase (ditp) | DITP(4-) + H2O → DIMP C10H12N4O7P + H+ + Diphosphate | cytosol | 3.6.1.-, 3.6.1.66 | k141_104_265 or k141_163_114 | -
5'-nucleotidase (dIMP) | DIMP C10H12N4O7P + H2O → Deoxyinosine + Phosphate | cytosol | - | k141_126_68 | -
Nucleoside triphosphate pyrophosphorylase (datp) | DATP + H2O → DAMP + H+ + Diphosphate | cytosol | 3.6.1.19, 3.6.1.9 | k141_163_114 | -
5'-nucleotidase (dAMP) | DAMP + H2O → Deoxyadenosine + Phosphate | cytosol | 3.1.3.5, 3.1.3.89 | k141_126_68 or k141_75_3 | -
Deoxyadenosine deaminase | Deoxyadenosine + H2O + H+ → Deoxyinosine + Ammonium | cytosol | 3.5.4.4 | k141_126_33 or k141_15_103 or k141_33_67 | -
Ribonucleoside-diphosphate reductase (ADP) (glutaredoxin) | ADP + Glutaredoxin (reduced) → DADP + Glutaredoxin (oxidized) + H2O | cytosol | - | k141_9_26 | -
Ribonucleoside-diphosphate reductase (GDP) | GDP + Reduced thioredoxin → DGDP + H2O + Oxidized thioredoxin | cytosol | 1.17.4.1 | k141_126_38 or k141_153_65 or k141_60_88 or k141_86_29 or k141_9_26 or (k141_126_38 and k141_9_26) or (k141_60_88 and k141_9_26) or (k141_86_29 and k141_9_26) or (k141_9_25 and k141_9_26) | -
Deoxyguanylate kinase (dGMP:ATP) | ATP + DGMP ⇌ ADP + DGDP | cytosol | 2.7.4.12, 2.7.4.13, 2.7.4.8 | k141_63_28 | -
Nucleoside-diphosphate kinase (ATP:dGDP) | ATP + DGDP ⇌ ADP + DGTP | cytosol | 2.7.4.6 | k141_106_13 or k141_63_66 | -
Nucleoside triphosphate pyrophosphorylase (dgtp) | DGTP + H2O → DGMP + H+ + Diphosphate | cytosol | 3.6.1.-, 3.6.1.19, 3.6.1.9 | k141_163_114 or k141_60_69 | -
5'-nucleotidase (dGMP) | DGMP + H2O → Deoxyguanosine + Phosphate | cytosol | 3.1.3.5, 3.1.3.89 | k141_126_68 or k141_75_3 | -
Nucleoside triphosphate tripolyhydrolase | DGTP + H2O → Deoxyguanosine + Inorganic triphosphate | cytosol | 3.1.5.1 | k141_67_51 | -
Ribonucleoside-diphosphate reductase (GDP) (glutaredoxin) | GDP + Glutaredoxin (reduced) → DGDP + Glutaredoxin (oxidized) + H2O | cytosol | - | k141_9_26 | -
Ribonucleoside-diphosphate reductase (UDP) | Reduced thioredoxin + UDP → DUDP + H2O + Oxidized thioredoxin | cytosol | 1.17.4.1 | k141_126_38 or k141_153_65 or k141_60_88 or k141_86_29 or k141_9_26 or (k141_126_38 and k141_9_26) or (k141_60_88 and k141_9_26) or (k141_86_29 and k141_9_26) or (k141_9_25 and k141_9_26) | -
Ribonucleoside-diphosphate reductase (UDP) (glutaredoxin) | Glutaredoxin (reduced) + UDP → DUDP + Glutaredoxin (oxidized) + H2O | cytosol | - | k141_9_26 | -
Ribonucleoside triphosphate reductase  ATP | ATP + Reduced thioredoxin → DATP + H2O + Oxidized thioredoxin | cytosol | 1.17.4.2 | k141_126_38 or k141_63_38 | -
Ribonucleoside-triphosphate reductase (ATP) (flavodoxin) | ATP + Flavodoxin (reduced) - obsolete → DATP + Flavodoxin (oxidized) - obsolete + H2O | cytosol | - | k141_63_38 or (k141_129_12 and k141_63_38) | -
Ribonucleoside triphosphate reductase  GTP | GTP + Reduced thioredoxin → DGTP + H2O + Oxidized thioredoxin | cytosol | 1.17.4.2 | k141_126_38 or k141_63_38 | -
Ribonucleoside-triphosphate reductase (GTP) (flavodoxin) | Flavodoxin (reduced) - obsolete + GTP → DGTP + Flavodoxin (oxidized) - obsolete + H2O | cytosol | - | k141_63_38 or (k141_129_12 and k141_63_38) | -

Genes: k141_126_68, k141_126_33, k141_15_103, k141_33_67, k141_56_93, k141_13_5, k141_63_66, k141_159_55, k141_21_26, k141_46_21, k141_104_8, k141_49_35, k141_63_65, k141_21_82, k141_15_15, k141_63_52, k141_96_136, k141_67_8, k141_86_18, k141_126_87, k141_46_17, k141_75_106, k141_63_28, k141_104_95, k141_56_59, k141_60_84, k141_63_50, k141_168_41, k141_22_160, k141_168_30, k141_65_13, k141_163_114, k141_67_50, k141_126_63, k141_101_21, k141_153_89, k141_126_79, k141_106_13, k141_63_26, k141_75_3, k141_126_18, k141_104_265, k141_126_8, k141_126_84, k141_159_31, k141_22_19, k141_60_45, k141_153_81, k141_159_43, k141_60_69, k141_9_25, k141_9_26, k141_6_18, k141_67_51, k141_98_5, k141_104_23, k141_126_38, k141_153_65, k141_60_88, k141_86_29, k141_63_38, k141_129_12, k141_126_100, k141_126_26, k141_104_99, k141_75_78, k141_163_70